One subsystem of Generated by homology with MetaCyc database (JunGeng/Microbiota-D3), a genome-scale metabolic model of Methanosphaera stadtmanae DSM 3091: 3 reactions and 4 genes.

1. glucose-1-phosphate thymidylyltransferase;dTDP-glucose pyrophosphorylase, EC 2.7.7.24
   alpha-D-glucopyranose 1-phosphate + H+ + dTTP => dTDP-alpha-D-glucose + diphosphate  (system)
   Genes: MSP_RS05460 or glmU

2. dTDP-glucose 4,6-dehydratase;dTDP-D-glucose 4,6-dehydratase;dTDP-glucose-4,6-dehydratase, EC 4.2.1.46
   dTDP-alpha-D-glucose => dTDP-4-dehydro-6-deoxy-alpha-D-glucopyranose + H2O  (system)
   Genes: WP_048059749.1

3. dTDP-4-dehydro-6-deoxy-alpha-D-glucose 3,5-epimerase;dTDP-4-dehydrorhamnose 3,5-epimerase;dTDP-4-keto-6-deoxyglucose 3,5-epimerase;dTDP-4-dehydro-6-deoxy-glucose-3,5-epimerase;dTDP-alpha-L-rhamnose synthase, EC 5.1.3.13
   dTDP-4-dehydro-6-deoxy-alpha-D-glucopyranose => dTDP-4-dehydro-beta-L-rhamnose  (system)
   Genes: rfbC

Genes: MSP_RS05460, glmU, WP_048059749.1, rfbC

Subsystem: dTDP-L-daunosamine biosynthesis